One subsystem of KBase model GCF_001584185.1, a genome-scale metabolic model of Collimonas pratensis: 4 reactions and 6 genes.
The model file names no subsystems; reactions are grouped by the subsystem or pathway that their identifiers have in BiGG, VMH, KEGG or MetaCyc, so a group may be only a fragment of its pathway.

1. Lactose galactohydrolase, EC 3.2.1.108, 3.2.1.23
   H2O + LACT ⇌ D-Glucose + Galactose  (cytosol)
   Genes: CPter91_RS08815 and CPter91_RS01620 and CPter91_RS01700

2. Glycolate oxidase
   Glycolate + Ubiquinone-8 ⇌ Glyoxalate + Ubiquinol-8  (cytosol)
   Genes: CPter91_RS04030 and CPter91_RS04040 and CPter91_RS04035

3. Glycolate oxidase
   Glycolate + Menaquinone 8 → Glyoxalate + Menaquinol 8  (cytosol)
   Genes: CPter91_RS04030 and CPter91_RS04040 and CPter91_RS04035

4. Glycolate oxidase
   Glycolate + 2-Demethylmenaquinone 8 → Glyoxalate + 2-Demethylmenaquinol 8  (cytosol)
   Genes: CPter91_RS04030 and CPter91_RS04040 and CPter91_RS04035

Subsystem: Alternate Carbon Metabolism